Unassigned in Parabacteroides sp HGS0025
Subsystem of AGORA2 Parabacteroides sp HGS0025, a genome-scale metabolic model of Parabacteroides sp HGS0025, version 2.01. It holds 5 reactions and 5 genes.
Reactions are grouped by the subsystem they have in other AGORA2 strains.

reaction | equation | compartment | EC | gene rule | PMID
Oxaloacetate Decarboxylase | H+ + Oxaloacetate => CO2 + Pyruvate | cytoplasm | 1.1.1.38, 1.1.1.40, 4.1.1.-, 4.1.1.3 | HMPREF1212_RS10875 or HMPREF1212_RS04805 | -
Propinol Adenylate:Coa Ligase (AMP-Forming) Ec:6.2.1.17 Ec:6.2.1.1 | Propinol adenylate + CoA <=> AMP + H+ + Propanoyl-CoA | cytoplasm | 6.2.1.17 | HMPREF1212_RS23230 | -
ATP:(R)-Glycerate 3-Phosphotransferase Ec:2.7.1.31 | ATP + D-glycerate => 3-Phospho-D-glycerate + ADP + H+ | cytoplasm | 2.7.1.31 | HMPREF1212_RS15950 | -
Isocitrate:NADP+ Oxidoreductase (Decarboxylating) Ec:1.1.1.42 | Isocitrate + NADP+ <=> oxalatosuccinate(3-) + H+ + NADPH | cytoplasm | 1.1.1.42 | HMPREF1212_RS09475 | -
Oxalosuccinate:NADP+ Oxidoreductase (Decarboxylating) Ec:1.1.1.42 | oxalatosuccinate(3-) + H+ => 2-Oxoglutarate + CO2 | cytoplasm | 1.1.1.42 | HMPREF1212_RS09475 | -

Genes: HMPREF1212_RS10875, HMPREF1212_RS04805, HMPREF1212_RS09475, HMPREF1212_RS23230, HMPREF1212_RS15950